One subsystem of AGORA2 Acinetobacter radioresistens SK82, a genome-scale metabolic model of Acinetobacter radioresistens SK82, version 2.01: 8 reactions and 19 genes.

1. 2,2-iminodipropanoate:NAD+ oxidoreductase (L-alanine-forming)
   Alanopine + H2O + NAD+ <=> L-alanine + H+ + NADH + Pyruvate  (cytosol)
   Genes: WP_005015099.1

2. N-(D-1-carboxyethyl)-beta-alanine:NAD+ oxidoreductase(beta-alanine-forming)
   beta-Alanopine + H2O + NAD+ <=> beta-alanine + H+ + NADH + Pyruvate  (cytosol)
   Genes: ACIRA0001_RS15270

3. 3-Hydroxyisobutyryl-Coenzyme A Hydrolase, EC 3.1.2.4
   3-hydroxypropanoyl-CoA(4-) + H2O => 3-hydroxypropionate + CoA + H+  (cytosol)
   Genes: ACIRA0001_RS03205 or ACIRA0001_RS12010

4. Aminobutyraldehyde Dehydrogenase, EC 1.2.1.-, 1.2.1.19, 1.2.1.3
   4-Aminobutanal + H2O + NAD+ => 4-Aminobutanoate + 2 H+ + NADH  (cytosol)
   Genes: (WP_005015219.1 or ACIRA0001_RS06165 or ACIRA0001_RS00855 or ACIRA0001_RS05605 or ACIRA0001_RS13490 or DOM24_RS08705 or ACIRA0001_RS02050 or WP_001040544.1 or WP_005019918.1) or ACIRA0001_RS00905 or (ACIRA0001_RS15415 or WP_005016718.1)

5. 4-Aminobutyraldehyde:nad[c]+ oxidoreductase, EC 1.2.1.3
   4-Aminobutanal + H2O + NADP+ <=> 4-Aminobutanoate + 2 H+ + NADPH  (cytosol)
   Genes: ACIRA0001_RS00855 or ACIRA0001_RS06165 or WP_005015219.1 or ACIRA0001_RS05605 or DOM24_RS08705 or ACIRA0001_RS13490 or WP_005019918.1 or WP_001040544.1 or ACIRA0001_RS02050

6. Aspartate 1-Decarboxylase, EC 4.1.1.11, 4.1.1.15
   L-aspartate + H+ => beta-alanine + CO2  (cytosol)
   Genes: 596318.3.767.peg

7. beta-Alanyl-CoA cmmonia-lyase
   beta-Alanyl-CoA <=> H+ + Ammonium + acryloyl-CoA(4-)  (cytosol)
   Genes: WP_005017103.1 or ACIRA0001_RS14220

8. Beta-Aminopropion Aldehyde:NAD+ Oxidoreductase
   beta-Aminopropion aldehyde + H2O + NAD+ => beta-alanine + 2 H+ + NADH  (cytosol)
   Genes: ACIRA0001_RS02050 or WP_005019918.1 or WP_001040544.1 or ACIRA0001_RS13490 or DOM24_RS08705 or ACIRA0001_RS05605 or WP_005015219.1 or ACIRA0001_RS06165 or ACIRA0001_RS00855

Genes: WP_005015099.1, ACIRA0001_RS03205, ACIRA0001_RS12010, WP_005015219.1, ACIRA0001_RS06165, ACIRA0001_RS00855, ACIRA0001_RS05605, ACIRA0001_RS13490, DOM24_RS08705, ACIRA0001_RS02050, WP_001040544.1, WP_005019918.1, ACIRA0001_RS00905, ACIRA0001_RS15415, WP_005016718.1, 596318.3.767.peg, WP_005017103.1, ACIRA0001_RS14220, ACIRA0001_RS15270

Subsystem: Beta-alanine metabolism